Pathway: Porphyrin metabolism - Peribacillus sp. JNUCC41
KEGG pathway perj00860
Organism: Peribacillus sp. JNUCC41 (Prokaryotes > Bacteria > Bacilli > Peribacillus)
Projected from a reference pathway through KEGG orthologs, so not all of it need apply to this organism.
Class: Metabolism > Metabolism of cofactors and vitamins

Porphyrins are a group of chemical compounds with the backbone ring structure consisting of four linked pyrrole units. Metal complexes of porphyrins, as well as those of corrinoids with the one-carbon shorter ring structure, play important biological roles. They include iron-containing heme, magnesium-containing chlorophyll, nickel-containing coenzyme F430 and cobalt-containing cobamide (such as vitamin B12 coenzyme) as shown in this map.

Heme biosynthesis, bacteria, glutamyl-tRNA => coproporphyrin III => heme (module M00926, complete in this genome):
1) L-Glutamyl-tRNA(Glu) => (S)-4-Amino-5-oxopentanoate. L-Glutamyl-tRNA(Glu) + NADPH + H+ <=> (S)-4-Amino-5-oxopentanoate + tRNA(Glu) + NADP+ (R04109, EC 1.2.1.70). Catalysed by glutamyl-tRNA reductase: JNUCC41_00905.
2) (S)-4-Amino-5-oxopentanoate => 5-Aminolevulinate. 5-Aminolevulinate <=> (S)-4-Amino-5-oxopentanoate (R02272, EC 5.4.3.8). Catalysed by glutamate-1-semialdehyde 2,1-aminomutase: hemL (JNUCC41_00880), JNUCC41_12745, JNUCC41_18095.
3) 5-Aminolevulinate => Porphobilinogen. 2 5-Aminolevulinate <=> Porphobilinogen + 2 H2O (R00036, EC 4.2.1.24). Catalysed by porphobilinogen synthase: hemB (JNUCC41_00885).
4) Porphobilinogen => Hydroxymethylbilane. 4 Porphobilinogen + H2O <=> Hydroxymethylbilane + 4 Ammonia (R00084, EC 2.5.1.61). Catalysed by hydroxymethylbilane synthase: hemC (JNUCC41_00895).
5) Hydroxymethylbilane => Uroporphyrinogen III. Hydroxymethylbilane <=> Uroporphyrinogen III + H2O (R03165, EC 4.2.1.75). Catalysed by uroporphyrinogen-III synthase: JNUCC41_00890, JNUCC41_01855; uroporphyrinogen III methyltransferase / synthase: cobA (JNUCC41_01850).
6) Uroporphyrinogen III => Coproporphyrinogen III. Uroporphyrinogen III <=> Coproporphyrinogen III + 4 CO2 (R03197, EC 4.1.1.37). Catalysed by uroporphyrinogen decarboxylase: hemE (JNUCC41_14705).
7) Coproporphyrinogen III => Coproporphyrin III. Coproporphyrinogen III + 3 Oxygen <=> Coproporphyrin III + 3 Hydrogen peroxide (R04178, EC 1.3.3.15). Catalysed by protoporphyrinogen/coproporphyrinogen III oxidase: JNUCC41_10130.
8) Coproporphyrin III => Fe-coproporphyrin III. Fe-coproporphyrin III + 2 H+ <=> Coproporphyrin III + Fe2+ (R11329, EC 4.99.1.9). Catalysed by protoporphyrin/coproporphyrin ferrochelatase: hemH (JNUCC41_14710).
9) Fe-coproporphyrin III => Heme. Fe-coproporphyrin III + 2 Hydrogen peroxide <=> Heme + 2 CO2 + 4 H2O (R11522, EC 1.3.98.5). Catalysed by hydrogen peroxide-dependent heme synthase: JNUCC41_08315.

Siroheme biosynthesis, glutamyl-tRNA => siroheme (module M00846, complete in this genome):
1) L-Glutamyl-tRNA(Glu) => (S)-4-Amino-5-oxopentanoate. Reaction R04109 (JNUCC41_00905), as in step 1 of module M00926.
2) (S)-4-Amino-5-oxopentanoate => 5-Aminolevulinate. Reaction R02272 (hemL, JNUCC41_12745, JNUCC41_18095), as in step 2 of module M00926.
3) 5-Aminolevulinate => Porphobilinogen. Reaction R00036 (hemB), as in step 3 of module M00926.
4) Porphobilinogen => Hydroxymethylbilane. Reaction R00084 (hemC), as in step 4 of module M00926.
5) Hydroxymethylbilane => Uroporphyrinogen III. Reaction R03165 (JNUCC41_00890, JNUCC41_01855, cobA), as in step 5 of module M00926.
6) Uroporphyrinogen III => Precorrin 2. 2 S-Adenosyl-L-methionine + Uroporphyrinogen III <=> 2 S-Adenosyl-L-homocysteine + Precorrin 2 (R03194, EC 2.1.1.107). Catalysed by uroporphyrin-III C-methyltransferase: cobA (JNUCC41_20255), cobA (JNUCC41_22530); uroporphyrinogen III methyltransferase / synthase: cobA.
7) Precorrin 2 => Sirohydrochlorin. Precorrin 2 + NAD+ <=> Sirohydrochlorin + NADH + H+ (R03947, EC 1.3.1.76). Catalysed by precorrin-2 dehydrogenase: JNUCC41_22520.
8) Sirohydrochlorin => Siroheme. Siroheme + 2 H+ <=> Fe2+ + Sirohydrochlorin (R02864, EC 4.99.1.4). Catalysed by sirohydrochlorin ferrochelatase: JNUCC41_22525.

Cobalamin biosynthesis, anaerobic, uroporphyrinogen III => sirohydrochlorin => cobyrinate a,c-diamide (module M00924, partly present):
1) Uroporphyrinogen III => Precorrin 2. Reaction R03194 (cobA), as in step 6 of module M00846.
2) Precorrin 2 => Sirohydrochlorin. Reaction R03947 (JNUCC41_22520), as in step 7 of module M00846.
3) Sirohydrochlorin => Cobalt-sirohydrochlorin. Sirohydrochlorin + Cobalt ion <=> Cobalt-sirohydrochlorin + 2 H+ (R05807, EC 4.99.1.3). Catalysed by sirohydrochlorin cobaltochelatase: JNUCC41_20210.
4) Cobalt-sirohydrochlorin => Cobalt-factor III. Cobalt-sirohydrochlorin + S-Adenosyl-L-methionine <=> Cobalt-factor III + S-Adenosyl-L-homocysteine (R05808, EC 2.1.1.151). Catalysed by precorrin-2/cobalt-factor-2 C20-methyltransferase: cobI (JNUCC41_20235).
5) Cobalt-factor III => Cobalt-precorrin 4. S-Adenosyl-L-methionine + Cobalt-factor III + Reduced acceptor <=> S-Adenosyl-L-homocysteine + Cobalt-precorrin 4 + Acceptor (R11580, EC 2.1.1.272). Catalysed by cobalt-factor III methyltransferase: cobJ (JNUCC41_20205).
6) Cobalt-precorrin 4 => Cobalt-precorrin 5A. Cobalt-precorrin 4 + S-Adenosyl-L-methionine <=> Cobalt-precorrin 5A + S-Adenosyl-L-homocysteine (R05810, EC 2.1.1.271). Catalysed by precorrin-4/cobalt-precorrin-4 C11-methyltransferase: cobM (JNUCC41_20240).
7) Cobalt-precorrin 5A => Cobalt-precorrin 5B. Cobalt-precorrin 5A + H2O <=> Cobalt-precorrin 5B + Acetaldehyde (R07772, EC 3.7.1.12). Catalysed by cobalt-precorrin 5A hydrolase: JNUCC41_20245.
8) Cobalt-precorrin 5B => Cobalt-precorrin 6. Cobalt-precorrin 5B + S-Adenosyl-L-methionine <=> Cobalt-precorrin 6 + S-Adenosyl-L-homocysteine (R07773, EC 2.1.1.195). Catalysed by cobalt-precorrin-5B (C1)-methyltransferase: JNUCC41_20225.
9) Cobalt-precorrin 6 => Cobalt-dihydro-precorrin 6. Cobalt-precorrin 6 + NADH + H+ <=> Cobalt-dihydro-precorrin 6 + NAD+ (R05812, EC 1.3.1.106). Catalysed by precorrin-6A/cobalt-precorrin-6A reductase: cobK (JNUCC41_20215).
10) Cobalt-dihydro-precorrin 6 => Cobalt-precorrin 7. Cobalt-dihydro-precorrin 6 + S-Adenosyl-L-methionine <=> Cobalt-precorrin 7 + S-Adenosyl-L-homocysteine + CO2 (R07774, EC 2.1.1.196). Catalysed by precorrin-6B C5,15-methyltransferase / cobalt-precorrin-6B C5,C15-methyltransferase: cbiE (JNUCC41_20230).
11) Cobalt-precorrin 7 => Cobalt-precorrin 8. Cobalt-precorrin 7 + S-Adenosyl-L-methionine <=> Cobalt-precorrin 8 + S-Adenosyl-L-homocysteine (R07775, EC 2.1.1.289). Catalysed by precorrin-6B C5,15-methyltransferase / cobalt-precorrin-6B C5,C15-methyltransferase: cbiE.
12) Cobalt-precorrin 8 <=> Cobyrinate (R05814, EC 5.4.99.60). Catalysed by precorrin-8X/cobalt-precorrin-8 methylmutase: JNUCC41_20220.
13) Cobyrinate => Cob(II)yrinate a,c diamide. Cobyrinate + 2 L-Glutamine + 2 ATP + 2 H2O <=> Cob(II)yrinate a,c diamide + 2 L-Glutamate + 2 ADP + 2 Orthophosphate (R05815, EC 6.3.5.11). Catalysed by cobyrinic acid a,c-diamide synthase: JNUCC41_20250.

Heme biosynthesis, plants and bacteria, glutamate => heme (module M00121, partly present):
1) L-Glutamate => L-Glutamyl-tRNA(Glu). Reaction R05578. No gene is listed for this step.
2) L-Glutamyl-tRNA(Glu) => (S)-4-Amino-5-oxopentanoate. Reaction R04109 (JNUCC41_00905), as in step 1 of module M00926.
3) (S)-4-Amino-5-oxopentanoate => 5-Aminolevulinate. Reaction R02272 (hemL, JNUCC41_12745, JNUCC41_18095), as in step 2 of module M00926.
4) 5-Aminolevulinate => Porphobilinogen. Reaction R00036 (hemB), as in step 3 of module M00926.
5) Porphobilinogen => Hydroxymethylbilane. Reaction R00084 (hemC), as in step 4 of module M00926.
6) Hydroxymethylbilane => Uroporphyrinogen III. Reaction R03165 (JNUCC41_00890, JNUCC41_01855, cobA), as in step 5 of module M00926.
7) Uroporphyrinogen III => Coproporphyrinogen III. Reaction R03197 (hemE), as in step 6 of module M00926.
8) Coproporphyrinogen III => Protoporphyrinogen IX. Coproporphyrinogen III + 2 S-Adenosyl-L-methionine <=> Protoporphyrinogen IX + 2 CO2 + 2 L-Methionine + 2 5'-Deoxyadenosine (R06895, EC 1.3.98.3). Catalysed by oxygen-independent coproporphyrinogen III oxidase: JNUCC41_26340.
9) Protoporphyrinogen IX => Protoporphyrin. Protoporphyrinogen IX + 3 Oxygen <=> Protoporphyrin + 3 Hydrogen peroxide (R03222, EC 1.3.3.4). Catalysed by protoporphyrinogen/coproporphyrinogen III oxidase: JNUCC41_10130.
10) Protoporphyrin => Heme. Protoporphyrin + Fe2+ <=> Heme + 2 H+ (R00310, EC 4.98.1.1). Catalysed by protoporphyrin/coproporphyrin ferrochelatase: hemH.

Cobalamin biosynthesis, cobyrinate a,c-diamide => cobalamin (module M00122, partly present):
1) Cob(II)yrinate a,c diamide => Adenosyl cobyrinate a,c diamide. 2 ATP + 2 Cob(II)yrinate a,c diamide + [Reduced NADPH---hemoprotein reductase] <=> 2 Triphosphate + 2 Adenosyl cobyrinate a,c diamide + [Oxidized NADPH---hemoprotein reductase] (R12184, EC 2.5.1.17). Catalysed by cob(I)alamin adenosyltransferase: JNUCC41_08440; cob(I)alamin adenosyltransferase: JNUCC41_20265.
2) Adenosyl cobyrinate a,c diamide => Adenosyl cobyrinate hexaamide. Adenosyl cobyrinate a,c diamide + 4 L-Glutamine + 4 ATP + 4 H2O <=> Adenosyl cobyrinate hexaamide + 4 L-Glutamate + 4 Orthophosphate + 4 ADP (R05225, EC 6.3.5.10). Catalysed by adenosylcobyric acid synthase: JNUCC41_20270.
3) Adenosyl cobyrinate hexaamide => Adenosyl cobinamide. ATP + Adenosyl cobyrinate hexaamide + (R)-1-Aminopropan-2-ol <=> ADP + Orthophosphate + Adenosyl cobinamide (R07302, EC 6.3.1.10). Catalysed by adenosylcobinamide-phosphate synthase: cobD (JNUCC41_08470).
4) Adenosyl cobinamide => Adenosyl cobinamide phosphate. Adenosyl cobinamide + ATP <=> Adenosyl cobinamide phosphate + ADP (R05221, EC 2.7.1.156). Catalysed by adenosylcobinamide kinase / adenosylcobinamide-phosphate guanylyltransferase: JNUCC41_08460. Alternatively: Adenosyl cobinamide + GTP <=> Adenosyl cobinamide phosphate + GDP (R06558, EC 2.7.1.156). Catalysed by adenosylcobinamide kinase / adenosylcobinamide-phosphate guanylyltransferase: JNUCC41_08460.
* Alternative to steps 3-4: Adenosyl cobyrinate hexaamide => Adenosyl cobinamide phosphate. Adenosyl cobyrinate hexaamide + D-1-Aminopropan-2-ol O-phosphate + ATP <=> Adenosyl cobinamide phosphate + ADP + Orthophosphate (R06529, EC 6.3.1.10). Catalysed by adenosylcobinamide-phosphate synthase: cobD.
5) Adenosyl cobinamide phosphate => Adenosine-GDP-cobinamide. Adenosyl cobinamide phosphate + GTP <=> Adenosine-GDP-cobinamide + Diphosphate (R05222, EC 2.7.7.62). Catalysed by adenosylcobinamide kinase / adenosylcobinamide-phosphate guanylyltransferase: JNUCC41_08460.
6) New starting compound: Dimethylbenzimidazole => N1-(5-Phospho-alpha-D-ribosyl)-5,6-dimethylbenzimidazole. Nicotinate D-ribonucleotide + Dimethylbenzimidazole <=> Nicotinate + N1-(5-Phospho-alpha-D-ribosyl)-5,6-dimethylbenzimidazole + H+ (R04148, EC 2.4.2.21). Catalysed by nicotinate-nucleotide--dimethylbenzimidazole phosphoribosyltransferase: cobT (JNUCC41_13580).
7) N1-(5-Phospho-alpha-D-ribosyl)-5,6-dimethylbenzimidazole => alpha-Ribazole. Reaction R04594. No gene is listed for this step.
8) Adenosine-GDP-cobinamide + alpha-Ribazole => Cobamide coenzyme. Cobamide coenzyme + GMP <=> Adenosine-GDP-cobinamide + alpha-Ribazole (R05223, EC 2.7.8.26). Catalysed by adenosylcobinamide-GDP ribazoletransferase: cobS (JNUCC41_08455).

Cobalamin biosynthesis, aerobic, uroporphyrinogen III => precorrin 2 => cobyrinate a,c-diamide (module M00925, partly present):
1) Uroporphyrinogen III => Precorrin 2. Reaction R03194 (cobA), as in step 6 of module M00846.
2) Precorrin 2 => Precorrin 3A. S-Adenosyl-L-methionine + Precorrin 2 <=> S-Adenosyl-L-homocysteine + Precorrin 3A + H+ (R03948, EC 2.1.1.130). Catalysed by precorrin-2/cobalt-factor-2 C20-methyltransferase: cobI.
3) Precorrin 3A => Precorrin 3B. Reaction R05217. No gene is listed for this step.
4) Precorrin 3B => Precorrin 4. Reaction R05180. No gene is listed for this step.
5) Precorrin 4 => Precorrin 5. S-Adenosyl-L-methionine + Precorrin 4 <=> S-Adenosyl-L-homocysteine + Precorrin 5 (R05181, EC 2.1.1.133). Catalysed by precorrin-4/cobalt-precorrin-4 C11-methyltransferase: cobM.
6) Precorrin 5 => Precorrin 6X. Reaction R05219. No gene is listed for this step.
7) Precorrin 6X => Precorrin 6Y. Precorrin 6Y + NADP+ <=> Precorrin 6X + NADPH + H+ (R05150, EC 1.3.1.54). Catalysed by precorrin-6A/cobalt-precorrin-6A reductase: cobK.
8) Precorrin 6Y => Precorrin 8X. 2 S-Adenosyl-L-methionine + Precorrin 6Y <=> 2 S-Adenosyl-L-homocysteine + Precorrin 8X + CO2 (R05149, EC 2.1.1.132). Catalysed by precorrin-6B C5,15-methyltransferase / cobalt-precorrin-6B C5,C15-methyltransferase: cbiE.
9) Precorrin 8X <=> Hydrogenobyrinate (R05177, EC 5.4.99.61). Catalysed by precorrin-8X/cobalt-precorrin-8 methylmutase: JNUCC41_20220.
10) Hydrogenobyrinate => Hydrogenobyrinate a,c diamide. Hydrogenobyrinate + 2 L-Glutamine + 2 ATP + 2 H2O <=> Hydrogenobyrinate a,c diamide + 2 Orthophosphate + 2 L-Glutamate + 2 ADP (R05224, EC 6.3.5.9). Catalysed by cobyrinic acid a,c-diamide synthase: JNUCC41_20250.
11) Hydrogenobyrinate a,c diamide => Cob(II)yrinate a,c diamide. Reaction R05227. No gene is listed for this step.

Further reactions:
* Cob(I)yrinate a,c diamide => Adenosyl cobyrinate a,c diamide. Cob(I)yrinate a,c diamide + ATP <=> Adenosyl cobyrinate a,c diamide + Triphosphate (R05220, EC 2.5.1.17). Catalysed by cob(I)alamin adenosyltransferase: JNUCC41_08440; cob(I)alamin adenosyltransferase: JNUCC41_20265.
* Uroporphyrinogen I => Coproporphyrinogen I. Uroporphyrinogen I <=> Coproporphyrinogen I + 4 CO2 (R04972, EC 4.1.1.37). Catalysed by uroporphyrinogen decarboxylase: hemE.
* Heme => Heme O. Heme + H2O + trans,trans-Farnesyl diphosphate <=> Heme O + Diphosphate (R07411, EC 2.5.1.141). Catalysed by heme o synthase: JNUCC41_16330.
* Heme O => Heme A. Heme O + H2O + 2 Acceptor <=> Heme A + 2 Reduced acceptor (R07412, EC 1.17.99.9). Catalysed by heme a synthase: JNUCC41_16325.
* Heme => 5-Oxo-delta-bilirubin + Fe2+. Heme + 5 Reduced acceptor + 4 Oxygen <=> 5-Oxo-delta-bilirubin + Fe2+ + Formaldehyde + 5 Acceptor + 4 H2O (R10468, EC 1.14.99.48). Catalysed by heme oxygenase (staphylobilin-producing): JNUCC41_08770.
* Cob(I)alamin => Cobamide coenzyme. ATP + Cob(I)alamin <=> Triphosphate + Cobamide coenzyme (R01492, EC 2.5.1.17). Catalysed by cob(I)alamin adenosyltransferase: JNUCC41_08440; cob(I)alamin adenosyltransferase: JNUCC41_20265.
* L-Threonine O-3-phosphate => D-1-Aminopropan-2-ol O-phosphate. L-Threonine O-3-phosphate <=> D-1-Aminopropan-2-ol O-phosphate + CO2 (R06530, EC 4.1.1.81). Catalysed by threonine-phosphate decarboxylase: JNUCC41_08465.
* Cobinamide => Adenosyl cobinamide. ATP + Cobinamide <=> Triphosphate + Adenosyl cobinamide (R07268, EC 2.5.1.17). Catalysed by cob(I)alamin adenosyltransferase: JNUCC41_08440; cob(I)alamin adenosyltransferase: JNUCC41_20265.

Compounds on the reference map, across all species:
L-Glutamate; Heme; Glycine; L-Threonine; Cobamide coenzyme; 5-Aminolevulinate; Bilirubin; Biliverdin; Cytochrome c; Cob(II)alamin; Siroheme; Cob(I)alamin; Porphobilinogen; Aquacob(III)alamin; Hydroxymethylbilane; Uroporphyrinogen III; Protoporphyrinogen IX; Hemoglobin; Chlorophyllide; Protoporphyrin; Precorrin 2; Uroporphyrin III; 4,5-Dioxopentanoate; Cyanocobalamin; Protochlorophyllide; L-Glutamyl-tRNA(Glu); Transferrin[Fe(II)]2; Dimethylbenzimidazole; Transferrin[Fe(III)]2; (R)-1-Aminopropan-2-ol; Coproporphyrinogen III; Aminoimidazole ribotide; Magnesium protoporphyrin; (S)-4-Amino-5-oxopentanoate; D-1-Aminopropan-2-ol O-phosphate; Magnesium protoporphyrin monomethyl ester; N1-(5-Phospho-alpha-D-ribosyl)-5,6-dimethylbenzimidazole; Chlorophyll a; Chlorophyll b; Uroporphyrinogen I; Uroporphyrin I; Coproporphyrinogen I; Coproporphyrin I; Coproporphyrin III; Precorrin 3A; Cobyrinate; Cobinamide; alpha-Ribazole; Coenzyme F430; Sirohydrochlorin; Apoferritin; Apotransferrin; Oxyhemoglobin; Myoglobin; Cytochrome a; Catalase; Peroxidase; (3Z)-Phycocyanobilin; Bilirubin beta-diglucuronide; L-Urobilinogen; I-Urobilinogen; D-Urobilinogen; L-Urobilin; Urobilin; D-Urobilin; Pheophytin a; Bacteriopheophytin; (3Z)-Phycoerythrobilin; (3Z)-Phytochromobilin; Precorrin 6Y; Precorrin 6X; Hydrogenobyrinate; Precorrin 3B; Precorrin 4; Precorrin 8X; Precorrin 5; Hydrogenobyrinate a,c diamide; Cob(II)yrinate a,c diamide; Cob(I)yrinate a,c diamide; Adenosyl cobyrinate a,c diamide; Adenosyl cobyrinate hexaamide; Adenosyl cobinamide; Adenosyl cobinamide phosphate; Adenosine-GDP-cobinamide; Bacteriochlorophyll a; Bacteriochlorophyll b; Cobalt-sirohydrochlorin; Cobalt-precorrin 4; Cobalt-precorrin 6; Cobalt-dihydro-precorrin 6; Cobalt-precorrin 8; 15,16-Dihydrobiliverdin; 13(1)-Hydroxy-magnesium-protoporphyrin IX 13-monomethyl ester; 13(1)-Oxo-magnesium-protoporphyrin IX 13-monomethyl ester; Divinylprotochlorophyllide; Divinyl chlorophyllide a; Divinylchlorophyll a; Zn-Bacteriochlorophyll a; L-Threonine O-3-phosphate; Fe2+; Fe3+; Heme A; Heme O; Cobalt-precorrin 5A; Cobalt-precorrin 5B; Cobalt-precorrin 7; 7(1)-Hydroxychlorophyllide a; Chlorophyllide b; Cobalt-factor III; Pheophorbide a; Red chlorophyll catabolite; Pyropheophorbide a; Primary fluorescent chlorophyll catabolite; 7(1)-Hydroxychlorophyll a; 3-Vinylbacteriochlorophyllide a; 3-Hydroxyethylbacteriochlorophyllide a; 3-Hydroxyethylchlorophyllide a; Bacteriochlorophyllide a; Bacteriochlorophyllide b; 8-Ethyl-12-methyl-3-vinylbacteriochlorophyllide d; Bacteriochlorophyllide d; Bacteriochlorophyllide c; Bacteriochlorophyll d; Bacteriochlorophyll c; Ferritin; 5-Oxo-delta-bilirubin; Geranylgeranyl bacteriochlorophyllide a; Fe-coproporphyrin III; 8,12-Diethyl-3-vinylbacteriochlorophyllide d; 12-Ethyl-8-propyl-3-vinylbacteriochlorophyllide d; 12-Ethyl-8-isobutyl-3-vinylbacteriochlorophyllide d; 8-Ethyl-12-methylbacteriochlorophyllide d; 8,12-Diethylbacteriochlorophyllide d; 12-Ethyl-8-propylbacteriochlorophyllide d; 12-Ethyl-8-isobutylbacteriochlorophyllide d; Geranylgeranyl bacteriochlorophyllide b; Nickel-sirohydrochlorin; Nickel-sirohydrochlorin a,c-diamide; 15,17(3)-Seco-F430-17(3)-acid; Bacteriochlorophyllide e; Biliverdin-IX-delta; Biliverdin-IX-beta; 5-Hydroxybenzimidazole; 12,18-Didecarboxysiroheme; Dihydro-heme d1; Heme d1; 5-Methoxybenzimidazole; 5-Methoxy-6-methylbenzimidazole

Modules complete in this genome:
* Siroheme biosynthesis, glutamyl-tRNA => siroheme (M00846)
* Heme biosynthesis, bacteria, glutamyl-tRNA => coproporphyrin III => heme (M00926)

Related pathways:
* Purine metabolism; Alanine, aspartate and glutamate metabolism; Glycine, serine and threonine metabolism; Riboflavin metabolism
